Pathway: Amino sugar and nucleotide sugar metabolism - Escherichia coli O7:K1 IAI39 (ExPEC)
KEGG pathway ect00520
Organism: Escherichia coli O7:K1 IAI39 (ExPEC) (Prokaryotes > Bacteria > Enterobacteria > Escherichia)
The steps and any description are KEGG's general ones. This genome's genes are matched to them by orthology.
Class: Metabolism > Carbohydrate metabolism

UDP-MurNAc biosynthesis, Fru-6P => UDP-MurNAc (module M00995, complete in this genome)
1) D-Fructose 6-phosphate => D-Glucosamine 6-phosphate. L-Glutamine + D-Fructose 6-phosphate <=> L-Glutamate + D-Glucosamine 6-phosphate (R00768, EC 2.6.1.16). Catalysed by glutamine---fructose-6-phosphate transaminase (isomerizing): glmS (ECIAI39_4333).
2) D-Glucosamine 6-phosphate <=> alpha-D-Glucosamine 1-phosphate. alpha-D-Glucosamine 1-phosphate <=> D-Glucosamine 6-phosphate (R02060, EC 5.4.2.10). Catalysed by phosphoglucosamine mutase: glmM (ECIAI39_3671).
3) alpha-D-Glucosamine 1-phosphate => N-Acetyl-alpha-D-glucosamine 1-phosphate. Acetyl-CoA + alpha-D-Glucosamine 1-phosphate <=> CoA + N-Acetyl-alpha-D-glucosamine 1-phosphate (R05332, EC 2.3.1.157). Catalysed by bifunctional UDP-N-acetylglucosamine pyrophosphorylase / glucosamine-1-phosphate N-acetyltransferase: glmU (ECIAI39_4334).
4) N-Acetyl-alpha-D-glucosamine 1-phosphate => UDP-N-acetyl-alpha-D-glucosamine. UTP + N-Acetyl-alpha-D-glucosamine 1-phosphate <=> Diphosphate + UDP-N-acetyl-alpha-D-glucosamine (R00416, EC 2.7.7.23). Catalysed by bifunctional UDP-N-acetylglucosamine pyrophosphorylase / glucosamine-1-phosphate N-acetyltransferase: glmU.
5) UDP-N-acetyl-alpha-D-glucosamine => UDP-N-acetyl-3-(1-carboxyvinyl)-D-glucosamine. Phosphoenolpyruvate + UDP-N-acetyl-alpha-D-glucosamine <=> UDP-N-acetyl-3-(1-carboxyvinyl)-D-glucosamine + Orthophosphate (R00660, EC 2.5.1.7). Catalysed by UDP-N-acetylglucosamine 1-carboxyvinyltransferase: murA (ECIAI39_3684).
6) UDP-N-acetyl-3-(1-carboxyvinyl)-D-glucosamine => UDP-N-acetylmuramate. UDP-N-acetylmuramate + NAD+ <=> UDP-N-acetyl-3-(1-carboxyvinyl)-D-glucosamine + NADH + H+ (R03191, EC 1.3.1.98). Catalysed by UDP-N-acetylmuramate dehydrogenase: murB (ECIAI39_4361). Alternatively: UDP-N-acetylmuramate + NADP+ <=> UDP-N-acetyl-3-(1-carboxyvinyl)-D-glucosamine + NADPH + H+ (R03192, EC 1.3.1.98). Catalysed by UDP-N-acetylmuramate dehydrogenase: murB.

UDP-Glc biosynthesis, Glc => UDP-Glc (module M00549, complete in this genome)
1) alpha-D-Glucose => alpha-D-Glucose 6-phosphate. ATP + alpha-D-Glucose <=> ADP + alpha-D-Glucose 6-phosphate (R01786, EC 2.7.1.2). Catalysed by glucokinase: glk (ECIAI39_2533).
2) alpha-D-Glucose 6-phosphate <=> D-Glucose 1-phosphate. D-Glucose 1-phosphate <=> alpha-D-Glucose 6-phosphate (R00959, EC 5.4.2.2). Catalysed by phosphoglucomutase: pgm (ECIAI39_0646).
3) D-Glucose 1-phosphate <=> UDP-glucose. UTP + D-Glucose 1-phosphate <=> Diphosphate + UDP-glucose (R00289, EC 2.7.7.9). Catalysed by UTP--glucose-1-phosphate uridylyltransferase: galF (ECIAI39_0973), galU (ECIAI39_1571).

GDP-Man biosynthesis, Fru-6P => GDP-Man (module M01000, complete in this genome)
1) D-Fructose 6-phosphate <=> D-Mannose 6-phosphate. D-Mannose 6-phosphate <=> D-Fructose 6-phosphate (R00772, EC 5.3.1.8). Catalysed by mannose-6-phosphate isomerase: manA (ECIAI39_1445).
2) D-Mannose 6-phosphate <=> D-Mannose 1-phosphate (R01818, EC 5.4.2.8). Catalysed by phosphomannomutase: cpsG (ECIAI39_0967), cpsG (ECIAI39_0988).
3) D-Mannose 1-phosphate <=> GDP-mannose. GTP + D-Mannose 1-phosphate <=> Diphosphate + GDP-mannose (R00885, EC 2.7.7.13). Catalysed by mannose-1-phosphate guanylyltransferase: cpsB (ECIAI39_0966), manC (ECIAI39_0987).

UDP-Gal biosynthesis, Gal => UDP-Gal (module M00554, complete in this genome)
1) alpha-D-Galactose => alpha-D-Galactose 1-phosphate. ATP + alpha-D-Galactose <=> ADP + alpha-D-Galactose 1-phosphate (R01092, EC 2.7.1.6). Catalysed by galactokinase: galK (ECIAI39_0725).
2) alpha-D-Galactose 1-phosphate <=> UDP-alpha-D-galactose. UDP-glucose + alpha-D-Galactose 1-phosphate <=> D-Glucose 1-phosphate + UDP-alpha-D-galactose (R00955, EC 2.7.7.12). Catalysed by UDPglucose--hexose-1-phosphate uridylyltransferase: galT (ECIAI39_0726).

Further reactions
- 1,6-Anhydro-N-acetyl-beta-muramate => N-Acetylmuramic acid 6-phosphate. ATP + 1,6-Anhydro-N-acetyl-beta-muramate + H2O <=> ADP + N-Acetylmuramic acid 6-phosphate (R12755, EC 2.7.1.170). Catalysed by anhydro-N-acetylmuramic acid kinase: anmK (ECIAI39_1415).
- UDP-glucose => UDP-glucuronate. UDP-glucose + H2O + 2 NAD+ <=> UDP-glucuronate + 2 NADH + 2 H+ (R00286, EC 1.1.1.22). Catalysed by UDPglucose 6-dehydrogenase: ugd (ECIAI39_0990).
- N-Acetyl-D-glucosamine => N-Acetyl-D-glucosamine 6-phosphate. ATP + N-Acetyl-D-glucosamine <=> ADP + N-Acetyl-D-glucosamine 6-phosphate (R01201, EC 2.7.1.59). Catalysed by N-acetylglucosamine kinase: ycfX (ECIAI39_2041).
- UDP-glucose <=> UDP-alpha-D-galactose (R00291, EC 5.1.3.2). Catalysed by UDP-glucose 4-epimerase: galE (ECIAI39_0727).
- D-Glucosamine 6-phosphate => D-Fructose 6-phosphate. D-Glucosamine 6-phosphate + H2O <=> D-Fructose 6-phosphate + Ammonia (R00765, EC 3.5.99.6). Catalysed by glucosamine-6-phosphate deaminase: nagB (ECIAI39_0635).
- UDP-N-acetyl-alpha-D-glucosamine <=> UDP-N-acetyl-D-mannosamine (R00420, EC 5.1.3.14). Catalysed by UDP-N-acetylglucosamine 2-epimerase (non-hydrolysing): rffE (ECIAI39_3001).
- N-Acetyl-D-mannosamine => N-Acetyl-D-mannosamine 6-phosphate. ATP + N-Acetyl-D-mannosamine <=> ADP + N-Acetyl-D-mannosamine 6-phosphate (R02705, EC 2.7.1.60). Catalysed by N-acylmannosamine kinase: nanK (ECIAI39_3711).
- N-Acetyl-D-mannosamine 6-phosphate <=> N-Acetyl-D-glucosamine 6-phosphate. N-Acetyl-D-glucosamine 6-phosphate <=> N-Acetyl-D-mannosamine 6-phosphate (R02087, EC 5.1.3.9). Catalysed by N-acylglucosamine-6-phosphate 2-epimerase: nanE (ECIAI39_3712).
- N-Acetyl-D-glucosamine 6-phosphate => D-Glucosamine 6-phosphate. N-Acetyl-D-glucosamine 6-phosphate + H2O <=> D-Glucosamine 6-phosphate + Acetate (R02059, EC 3.5.1.25). Catalysed by N-acetylglucosamine-6-phosphate deacetylase: nagA (ECIAI39_0634).
- N-Acetyl-D-glucosamine => N-Acetyl-D-glucosamine 6-phosphate. Protein N(pi)-phospho-L-histidine + N-Acetyl-D-glucosamine <=> Protein histidine + N-Acetyl-D-glucosamine 6-phosphate (R05199, EC 2.7.1.193). Catalysed by sugar PTS system EIIA component: crr (ECIAI39_2563); N-acetylglucosamine PTS system EIICBA or EIICB component: nagE (ECIAI39_0636).
- Chitobiose => N-Acetyl-D-glucosamine. Chitobiose + H2O <=> 2 N-Acetyl-D-glucosamine (R00022, EC 3.2.1.52). Catalysed by beta-N-acetylhexosaminidase: nagZ (ECIAI39_2053).
- N-Acetylmuramic acid 6-phosphate <=> N-Acetyl-D-glucosamine 6-phosphate. (R)-Lactate + N-Acetyl-D-glucosamine 6-phosphate <=> N-Acetylmuramic acid 6-phosphate + H2O (R08555, EC 4.2.1.126). Catalysed by N-acetylmuramic acid 6-phosphate etherase: yfeU (ECIAI39_2573).
- N-Acetylmuramate => N-Acetylmuramic acid 6-phosphate. N-Acetylmuramate + Protein N(pi)-phospho-L-histidine <=> N-Acetylmuramic acid 6-phosphate + Protein histidine (R08559, EC 2.7.1.192). Catalysed by sugar PTS system EIIA component: crr; N-acetylmuramic acid PTS system EIICB component: murP (ECIAI39_2574).
- alpha-D-Glucose 6-phosphate <=> beta-D-Fructose 6-phosphate (R02740, EC 5.3.1.9). Catalysed by glucose-6-phosphate isomerase: pgi (ECIAI39_4447).
- alpha-D-Glucose 6-phosphate <=> D-Fructose 6-phosphate (R13199, EC 5.3.1.9). Catalysed by glucose-6-phosphate isomerase: pgi.
- D-Glucose 1-phosphate <=> ADP-glucose. ATP + D-Glucose 1-phosphate <=> Diphosphate + ADP-glucose (R00948, EC 2.7.7.27). Catalysed by glucose-1-phosphate adenylyltransferase: glgC (ECIAI39_3911).
- D-Glucose 1-phosphate => dTDP-glucose. dTTP + D-Glucose 1-phosphate <=> Diphosphate + dTDP-glucose (R02328, EC 2.7.7.24). Catalysed by glucose-1-phosphate thymidylyltransferase: rmlA (ECIAI39_0976), rffH (ECIAI39_2998).
- D-Mannose => D-Mannose 6-phosphate. Protein N(pi)-phospho-L-histidine + D-Mannose <=> Protein histidine + D-Mannose 6-phosphate (R02630, EC 2.7.1.191). Catalysed by mannose PTS system EIIA component: manX (ECIAI39_1235); mannose PTS system EIIC component: manY (ECIAI39_1234); mannose PTS system EIID component: manZ (ECIAI39_1233).
- D-Fructose => D-Fructose 6-phosphate. ATP + D-Fructose <=> ADP + D-Fructose 6-phosphate (R00760, EC 2.7.1.4). Catalysed by fructokinase: mak (ECIAI39_0287), ECIAI39_2963, ECIAI39_4179.
- D-Glucose => alpha-D-Glucose 6-phosphate. Protein N(pi)-phospho-L-histidine + D-Glucose <=> Protein histidine + alpha-D-Glucose 6-phosphate (R02738, EC 2.7.1.199). Catalysed by sugar PTS system EIIA component: crr; glucose PTS system EIIB component: ptsG (ECIAI39_2060); maltose/glucose PTS system EIICB component: malX (ECIAI39_1436).
- N-Acetyl-D-galactosamine => N-Acetyl-D-galactosamine 6-phosphate. N-Acetyl-D-galactosamine + Protein N(pi)-phospho-L-histidine <=> N-Acetyl-D-galactosamine 6-phosphate + Protein histidine (R08366, EC 2.7.1.-). Catalysed by N-acetylgalactosamine PTS system EIIA component: ECIAI39_3635; N-acetylgalactosamine PTS system EIIB component: agaV (ECIAI39_3632); N-acetylgalactosamine PTS system EIIC component: ECIAI39_3633; N-acetylgalactosamine PTS system EIID component: ECIAI39_3634.
- N-Acetyl-D-galactosamine 6-phosphate => D-Galactosamine 6-phosphate. N-Acetyl-D-galactosamine 6-phosphate + H2O <=> D-Galactosamine 6-phosphate + Acetate (R05168, EC 3.5.1.-). Catalysed by N-acetylgalactosamine-6-phosphate deacetylase: agaA (ECIAI39_3636).
- D-Galactosamine => D-Galactosamine 6-phosphate. D-Galactosamine + Protein N(pi)-phospho-L-histidine <=> D-Galactosamine 6-phosphate + Protein histidine (R08367, EC 2.7.1.-). Catalysed by N-acetylgalactosamine PTS system EIIA component: ECIAI39_3635; galactosamine PTS system EIIB component: agaB (ECIAI39_3639); galactosamine PTS system EIIC component: agaC (ECIAI39_3640); galactosamine PTS system EIID component: agaD (ECIAI39_3641).

Compounds on the reference map, across all species
UDP-glucose; D-Glucose; UDP-N-acetyl-alpha-D-glucosamine; UDP-alpha-D-galactose; GDP-mannose; D-Glucose 1-phosphate; D-Galactose; CMP-N-acetylneuraminate; N-Acetyl-D-glucosamine; D-Mannose; UDP-glucuronate; D-Xylose; UDP-D-xylose; D-Glucuronate; UDP-N-acetyl-D-galactosamine; L-Arabinose; alpha-D-Glucose; N-Acetylneuraminate; D-Mannose 6-phosphate; GDP-L-fucose; D-Glucosamine; D-Galacturonate; D-Glucosamine 6-phosphate; N-Acetyl-D-glucosamine 6-phosphate; GDP-glucose; alpha-D-Galactose 1-phosphate; Chitin; ADP-glucose; CDP-glucose; UDP-D-galacturonate; D-Mannose 1-phosphate; N-Acetyl-D-mannosamine; alpha-D-Glucose 6-phosphate; Pectin; Chitosan; UDP-L-arabinose; GDP-D-mannuronate; Ferricytochrome b5; Ferrocytochrome b5; L-Fucose; UDP-N-acetylmuramate; UDP-N-acetyl-D-mannosamine; CDP-4-dehydro-6-deoxy-D-glucose; GDP-4-dehydro-6-deoxy-D-mannose; UDP-apiose; Chitobiose; CDP-abequose; UDP-L-rhamnose; GDP-L-galactose; UDP-L-iduronate; beta-D-Fructose; 1,4-beta-D-Xylan; Arabinan; N-Acetylmuramate; GDP-6-deoxy-D-talose; L-Fucose 1-phosphate; GDP-6-deoxy-D-mannose; N-Glycoloyl-neuraminate; CDP-3,6-dideoxy-D-glucose; CDP-3,6-dideoxy-D-mannose; CMP-N-glycoloylneuraminate; alpha-D-Xylose 1-phosphate; beta-L-Arabinose 1-phosphate; 1-Phospho-alpha-D-galacturonate; UDP-4-dehydro-6-deoxy-D-glucose; N-Acetyl-D-mannosamine 6-phosphate; CDP-4-dehydro-3,6-dideoxy-D-glucose; N-Acetyl-alpha-D-glucosamine 1-phosphate; UDP-N-acetyl-2-amino-2-deoxy-D-glucuronate; UDP-N-acetyl-3-(1-carboxyvinyl)-D-glucosamine; beta-D-Fructose 6-phosphate; D-Glucuronate 1-phosphate; D-Glucosaminide; alpha-D-Glucosamine 1-phosphate; UDP-N-acetyl-D-mannosaminouronate; N-Acetylneuraminate 9-phosphate; UDP-6-sulfoquinovose; UDP-N-acetyl-D-galactosaminuronic acid; GDP-L-gulose; UDP-L-Ara4N; UDP-L-Ara4FN; UDP-L-Ara4O; Undecaprenyl phosphate alpha-L-Ara4FN; N-Acetylmuramic acid 6-phosphate; CDP-4-dehydro-3,6-dideoxy-D-glucose epimer; CDP-ascarylose; UDP-4-keto-rhamnose; UDP-2,3-diacetamido-2,3-dideoxy-alpha-D-glucuronate; UDP-2,3-diacetamido-2,3-dideoxy-alpha-D-mannuronate; UDP-2-acetamido-2,6-dideoxy-beta-L-arabino-hexos-4-ulose; UDP-4-amino-4,6-dideoxy-N-acetyl-beta-L-altrosamine; UDP-2,4-bis(acetamido)-2,4,6-trideoxy-beta-L-altropyranose; 2,4-Bis(acetamido)-2,4,6-trideoxy-beta-L-altropyranose; Pseudaminic acid; CMP-pseudaminic acid; UDP-2-acetamido-3-amino-2,3-dideoxy-alpha-D-glucuronate; UDP-2-acetamido-2-deoxy-alpha-D-ribo-hex-3-uluronate

Modules complete in this genome
- UDP-Glc biosynthesis, Glc => UDP-Glc (M00549)
- UDP-Gal biosynthesis, Gal => UDP-Gal (M00554)
- UDP-GlcNAc biosynthesis, prokaryotes, Fru-6P => UDP-GlcNAc (M00909)
- UDP-MurNAc biosynthesis, Fru-6P => UDP-MurNAc (M00995)
- GDP-Man biosynthesis, Fru-6P => GDP-Man (M01000)
